flavin biosynthesis II (archaea) in an organism or community that the file does not name
Subsystem of Model Exported from COBRA Toolbox (duartetorreserick/Genome-scale_metabolic_reconstruction), a genome-scale metabolic model of an organism or community that the file does not name. It holds 5 reactions and 8 genes.
The model file names no subsystems; reactions are grouped by the subsystem or pathway that their identifiers have in BiGG, VMH, KEGG or MetaCyc, so a group may be only a fragment of its pathway.

1. 3,4-Dihydroxy-2-butanone 4-phosphate synthase (DIOHBUTANONEPSYN-RXN), EC 4.1.99.12
   D-ribulose 5-phosphate → H+ + formate + 1-deoxy-L-glycero-tetrulose 4-phosphate  (cytosol)
   Genes: G_PHVUL.006G204200 [PHVUL.006G204200] or G_PHVUL.002G260600 [PHVUL.002G260600]

2. 6,7-Dimethyl-8-(1-D-ribityl)lumazine:6,7-dimethyl-8-(1-D-ribityl) (LUMAZINESYN-RXN), EC 2.5.1.78
   1-deoxy-L-glycero-tetrulose 4-phosphate + 5-amino-6-(D-ribitylamino)uracil → H+ + 2 H2O + phosphate + 6,7-dimethyl-8-(1-D-ribityl)lumazine  (cytosol)
   Genes: G_PHVUL.002G189800 [PHVUL.002G189800]

3. 6,7-Dimethyl-8-(1-D-ribityl)lumazine:6,7-dimethyl-8-(1-D-ribityl) (RIBOFLAVIN-SYN-RXN), EC 2.5.1.9
   H+ + 2 6,7-dimethyl-8-(1-D-ribityl)lumazine → 5-amino-6-(D-ribitylamino)uracil + riboflavin  (cytosol)
   Genes: G_PHVUL.011G114100 [PHVUL.011G114100]

4. ATP:FMN adenylyltransferase (FADSYN-RXN), EC 2.7.7.2
   H+ + ATP + FMN → diphosphate + FAD  (cytosol)
   Genes: G_PHVUL.007G014500 [PHVUL.007G014500] or G_PHVUL.001G179700 [PHVUL.001G179700]

5. pyrimidine phosphatase (RIBOPHOSPHAT-RXN), EC 3.1.3.104
   H2O + 5-amino-6-(5-phospho-D-ribitylamino)uracil → phosphate + 5-amino-6-(D-ribitylamino)uracil  (cytosol)
   Genes: G_PHVUL.001G248900 [PHVUL.001G248900] or G_PHVUL.002G289300 [PHVUL.002G289300]

Genes: G_PHVUL.006G204200, G_PHVUL.002G260600, G_PHVUL.002G189800, G_PHVUL.007G014500, G_PHVUL.001G179700, G_PHVUL.001G248900, G_PHVUL.002G289300, G_PHVUL.011G114100